A KEGG organism pathway
Organism: Ureaplasma parvum serovar 3 SV3F4 (Prokaryotes > Bacteria > Mycoplasmatota > Ureaplasma)
Projected from a reference pathway through KEGG orthologs, so not all of it need apply to this organism.
Only part of this genome's gene assignments is listed here.

Reaction sequence 1 (genes listed for only part of it):
1) UMP <=> UDP. ATP + UMP <=> ADP + UDP (R00158, EC 2.7.4.22). Catalysed by uridylate kinase: UP3_c0222.
2) UDP <=> UTP. Reaction R00156.
3) UTP => CTP. ATP + UTP + Ammonia <=> ADP + Orthophosphate + CTP (R00571, EC 6.3.4.2). Catalysed by CTP synthase: UP3_c0450. Alternatively: ATP + UTP + L-Glutamine + H2O <=> ADP + Orthophosphate + CTP + L-Glutamate (R00573, EC 6.3.4.2). Catalysed by CTP synthase: UP3_c0450.
4) CTP <=> CDP. Reaction R00570.

Reaction sequence 2 (genes listed for only part of it):
1) Tetrahydrofolate => 5,10-Methylenetetrahydrofolate. Reaction R00945.
2) 5,10-Methylenetetrahydrofolate <=> 5,10-Methenyltetrahydrofolate. 5,10-Methylenetetrahydrofolate + NADP+ <=> 5,10-Methenyltetrahydrofolate + NADPH (R01220, EC 1.5.1.5). Catalysed by methylenetetrahydrofolate dehydrogenase (NADP+) / methenyltetrahydrofolate cyclohydrolase: UP3_c0400.
3) 5,10-Methenyltetrahydrofolate <=> 10-Formyltetrahydrofolate. 5,10-Methenyltetrahydrofolate + H2O <=> 10-Formyltetrahydrofolate + H+ (R01655, EC 3.5.4.9). Catalysed by methylenetetrahydrofolate dehydrogenase (NADP+) / methenyltetrahydrofolate cyclohydrolase: UP3_c0400.
4) 10-Formyltetrahydrofolate => Tetrahydrofolate. Tetrahydrofolate + Formate + ATP <=> ADP + Orthophosphate + 10-Formyltetrahydrofolate (R00943, EC 6.3.4.3). Catalysed by formate--tetrahydrofolate ligase: UP3_c0516.

Further reactions:
* L-Glutamate => L-Glutamyl-tRNA(Glu). tRNA(Glu) + L-Glutamate + ATP <=> L-Glutamyl-tRNA(Glu) + Diphosphate + AMP (R05578, EC 6.1.1.17). Catalysed by glutamyl-tRNA synthetase: UP3_c0138.
* 5-Amino-6-(5'-phospho-D-ribitylamino)uracil => 5-Amino-6-(1-D-ribitylamino)uracil. 5-Amino-6-(5'-phospho-D-ribitylamino)uracil + H2O <=> 5-Amino-6-(1-D-ribitylamino)uracil + Orthophosphate (R07280, EC 3.1.3.104). Catalysed by 5-amino-6-(5-phospho-D-ribitylamino)uracil phosphatase: UP3_c0563.
* Riboflavin => FMN. ATP + Riboflavin <=> ADP + FMN (R00549, EC 2.7.1.26). Catalysed by riboflavin kinase / FMN adenylyltransferase: UP3_c0382.
* FMN => FAD. ATP + FMN <=> Diphosphate + FAD (R00161, EC 2.7.7.2). Catalysed by riboflavin kinase / FMN adenylyltransferase: UP3_c0382.
* Adenylyl-[sulfur-carrier protein] => Thiocarboxy-[sulfur-carrier protein]. [Enzyme]-S-sulfanylcysteine + Adenylyl-[sulfur-carrier protein] + Reduced acceptor <=> AMP + Thiocarboxy-[sulfur-carrier protein] + [Enzyme]-cysteine + Acceptor (R07461, EC 2.8.1.4). Catalysed by tRNA uracil 4-sulfurtransferase: UP3_c0317.
* Nicotinate D-ribonucleotide => Deamino-NAD+. ATP + Nicotinate D-ribonucleotide <=> Diphosphate + Deamino-NAD+ (R03005, EC 2.7.7.18). Catalysed by nicotinate-nucleotide adenylyltransferase: UP3_c0277.
* Deamino-NAD+ => NAD+. ATP + Deamino-NAD+ + Ammonia <=> AMP + Diphosphate + NAD+ (R00189, EC 6.3.1.5). Catalysed by NAD+ synthase: UP3_c0286.
* Dihydrofolate <=> Tetrahydrofolate. Tetrahydrofolate + NAD+ <=> Dihydrofolate + NADH + H+ (R00936, EC 1.5.1.3). Catalysed by dihydrofolate reductase: UP3_c0025.
* Dihydrofolate <=> Tetrahydrofolate. Tetrahydrofolate + NADP+ <=> Dihydrofolate + NADPH + H+ (R00939, EC 1.5.1.3). Catalysed by dihydrofolate reductase: UP3_c0025.
* AMP => ADP. ATP + AMP <=> 2 ADP (R00127, EC 2.7.4.3). Catalysed by adenylate kinase: UP3_c0485.
* NAD+ => NADP+. ATP + NAD+ <=> ADP + NADP+ (R00104, EC 2.7.1.23). Catalysed by NAD+ kinase: UP3_c0560.
* Dihydrofolate <=> Folate. Dihydrofolate + NAD+ <=> Folate + NADH + H+ (R02235, EC 1.5.1.3). Catalysed by dihydrofolate reductase: UP3_c0025.
* Folate => Tetrahydrofolate. Tetrahydrofolate + 2 NAD+ <=> Folate + 2 NADH + 2 H+ (R00937, EC 1.5.1.3). Catalysed by dihydrofolate reductase: UP3_c0025.
* Folate => Tetrahydrofolate. Tetrahydrofolate + 2 NADP+ <=> Folate + 2 NADPH + 2 H+ (R00940, EC 1.5.1.3). Catalysed by dihydrofolate reductase: UP3_c0025.
* Dihydrofolate <=> Folate. Dihydrofolate + NADP+ <=> Folate + NADPH + H+ (R02236, EC 1.5.1.3). Catalysed by dihydrofolate reductase: UP3_c0025.
* L-Methionine => S-Adenosyl-L-methionine. Orthophosphate + Diphosphate + S-Adenosyl-L-methionine <=> ATP + L-Methionine + H2O (R00177, EC 2.5.1.6). Catalysed by S-adenosylmethionine synthetase: UP3_c0323.
* Nicotinate => Nicotinate D-ribonucleotide. Nicotinate D-ribonucleotide + Diphosphate + ADP + Orthophosphate <=> Nicotinate + 5-Phospho-alpha-D-ribose 1-diphosphate + ATP + H2O + H+ (R01724, EC 6.3.4.21). Catalysed by nicotinate phosphoribosyltransferase: UP3_c0458.
* 7,8-Dihydrobiopterin => Tetrahydrobiopterin. Tetrahydrobiopterin + NADP+ <=> 7,8-Dihydrobiopterin + NADPH + H+ (R11765, EC 1.5.1.3). Catalysed by dihydrofolate reductase: UP3_c0025.

This pathway is Biosynthesis of cofactors - Ureaplasma parvum serovar 3 SV3F4.
KEGG pathway upr01240
Class: Pathway map
